Aromatic Compound degradation in an organism or community that the file does not name
Subsystem of JX_bin_36_pep (JianfengLiu1/Biohydrogen_GEMs_iMeta), a genome-scale metabolic model of an organism or community that the file does not name. It holds 3 reactions.
The model file names no subsystems; reactions are grouped by the subsystem or pathway that their identifiers have in BiGG, VMH, KEGG or MetaCyc, so a group may be only a fragment of its pathway.

1. Benzoylsuccinyl-CoA thiolase
   CoA + 4 H+ + O-Succinylbenzoyl-CoA <-> Benzoyl-CoA + Succinyl-CoA  (cytosol)

2. Succinyl:benzoate CoA transferase
   Benzoate + 4 H+ + Succinyl-CoA <-> Benzoyl-CoA + Succinate  (cytosol)

3. Benzaldehyde dehydrogenase, EC 1.2.1.28, 1.2.1.29
   Benzaldehyde + H2O + NAD+ -> Benzoate + 2 H+ + NADH  (cytosol)